reconB (resendislab/Modeling_Heterogeneity_Cancer_Metabolism_MICOM): Reactions with no subsystem (part 1 of 2)
Organism: Homo sapiens
161 reactions and 50 genes.

1. EX_3aib_b
   (S)-3-aminoisobutyric acid ->  (boundary)

2. EX_4mop_b
   4-methyl-2-oxopentanoate ->  (boundary)

3. EX_4mptnl_b
   4-methylpentanal ->  (boundary)

4. EX_5oxpro_b
   5-oxoprolinate ->  (boundary)

5. EX_C02470_b
   Xanthurenic acid ->  (boundary)

6. EX_HC00229_b
   isomaltose ->  (boundary)

7. EX_Lcystin_b
   L-cystine ->  (boundary)

8. EX_Rtotal_b
   fatty acid anion ->  (boundary)

9. EX_abt_b
   L-arabinitol ->  (boundary)

10. EX_ac_b
   acetate ->  (boundary)

11. EX_acac_b
   acetoacetate ->  (boundary)

12. EX_acetone_b
   Acetone ->  (boundary)

13. EX_adn_b
   adenosine ->  (boundary)

14. EX_aicar_b
   5-amino-1-(5-phospho-D-ribosyl)imidazole-4-carboxamide(2-) ->  (boundary)

15. EX_akg_b
   2-oxoglutarate(2-) ->  (boundary)

16. EX_ala_L_b
   L-alanine <->  (boundary)

17. EX_anth_b
   anthranilate ->  (boundary)

18. EX_aprgstrn_b
   (20S)-20-hydroxypregn-4-en-3-one ->  (boundary)

19. EX_arg_L_b
   L-argininium(1+) <->  (boundary)

20. EX_asp_L_b
   L-aspartate(1-) <->  (boundary)

21. EX_bilirub_b
   bilirubin(2-) ->  (boundary)

22. EX_ca2_b
   calcium(2+) <->  (boundary)

23. EX_cbasp_b
   N-carbamoyl-L-aspartate(2-) ->  (boundary)

24. EX_chol_b
   choline <->  (boundary)

25. EX_chsterol_b
   cholesterol ->  (boundary)

26. EX_cl_b
   chloride <->  (boundary)

27. EX_co2_b
   CO2 ->  (boundary)

28. EX_co_b
   carbon monoxide ->  (boundary)

29. EX_cys_L_b
   L-cysteine <->  (boundary)

30. EX_datp_b
   dATP(4-) ->  (boundary)

31. EX_dctp_b
   dCTP ->  (boundary)

32. EX_dgtp_b
   dGTP ->  (boundary)

33. EX_digalsgalside_hs_b
   Digalactosylceramidesulfate ->  (boundary)

34. EX_dopa_b
   dopaminium(1+) ->  (boundary)

35. EX_dttp_b
   dTTP(4-) ->  (boundary)

36. EX_fald_b
   formaldehyde ->  (boundary)

37. EX_fol_b
   folic acid <->  (boundary)

38. EX_gal_b
   D-galactose <->  (boundary)

39. EX_glc_D_b
   D-glucopyranose ->  (boundary)

40. EX_gln_L_b
   L-glutamine ->  (boundary)

41. EX_glu_L_b
   L-glutamate(1-) <->  (boundary)

42. EX_gluala_b
   L-gamma-glutamyl-L-alanine ->  (boundary)

43. EX_gly_b
   glycine <->  (boundary)

44. EX_glyb_b
   glycine betaine ->  (boundary)

45. EX_gt1a_hs_b
   alpha-Neu5Ac-(2->8)-alpha-Neu5Ac-(2->3)-beta-Gal-(1->3)-beta-GalNAc-(1->4)-[alpha-Neu5Ac-(2->3)]-beta-Gal-(1->4)-beta-Glc-(1<->1')-Cer ->  (boundary)

46. EX_h2o2_b
   hydrogen peroxide ->  (boundary)

47. EX_h2o_b
   H2O ->  (boundary)

48. EX_h_b
   H+ ->  (boundary)

49. EX_hco3_b
   hydrogencarbonate ->  (boundary)

50. EX_his_L_b
   L-histidine <->  (boundary)

51. EX_ile_L_b
   L-isoleucine <->  (boundary)

52. EX_inost_b
   myo-inositol <->  (boundary)

53. EX_lac_D_b
   (R)-lactate ->  (boundary)

54. EX_lac_L_b
   (S)-lactate ->  (boundary)

55. EX_leu_L_b
   L-leucine <->  (boundary)

56. EX_lys_L_b
   L-lysinium(1+) <->  (boundary)

57. EX_mal_L_b
   (S)-malate(2-) ->  (boundary)

58. EX_met_L_b
   L-methionine <->  (boundary)

59. EX_na1_b
   sodium(1+) <->  (boundary)

60. EX_nac_b
   nicotinic acid ->  (boundary)

61. EX_ncam_b
   nicotinamide <->  (boundary)

62. EX_nh4_b
   ammonium ->  (boundary)

63. EX_nrpphr_b
   noradrenaline ->  (boundary)

64. EX_o2_b
   dioxygen <->  (boundary)

65. EX_orot_b
   orotate ->  (boundary)

66. EX_pe_hs_b
   phosphatidylethanolamine ->  (boundary)

67. EX_pglyc_hs_b
   phosphatidylglycerol(1-) ->  (boundary)

68. EX_phe_L_b
   L-phenylalanine <->  (boundary)

69. EX_pi_b
   phosphate <->  (boundary)

70. EX_pnto_R_b
   pantothenic acid <->  (boundary)

71. EX_pro_L_b
   L-proline ->  (boundary)

72. EX_pydx_b
   pyridoxal ->  (boundary)

73. EX_pydxn_b
   pyridoxine <->  (boundary)

74. EX_pyr_b
   pyruvate <->  (boundary)

75. EX_ribflv_b
   riboflavin <->  (boundary)

76. EX_ser_L_b
   L-serine <->  (boundary)

77. EX_slfcys_b
   S-sulfo-L-cysteine ->  (boundary)

78. EX_so4_b
   sulfate <->  (boundary)

79. EX_spc_hs_b
   sphingosylphosphocholine acid ->  (boundary)

80. EX_succ_b
   succinate(2-) ->  (boundary)

81. EX_thf_b
   (6S)-5,6,7,8-tetrahydrofolate(2-) ->  (boundary)

82. EX_thm_b
   thiamine(1+) <->  (boundary)

83. EX_thr_L_b
   L-threonine <->  (boundary)

84. EX_trp_L_b
   L-tryptophan <->  (boundary)

85. EX_tyr_L_b
   L-tyrosine <->  (boundary)

86. EX_uri_b
   uridine ->  (boundary)

87. EX_val_L_b
   L-valine <->  (boundary)

88. EX_vitd3_b
   calciol ->  (boundary)

89. EX_whhdca_b
   16-hydroxypalmitate ->  (boundary)

90. EX_xmp_b
   5'-xanthylate(2-) ->  (boundary)

91. EX_xoltri25_b
   7alpha,25-dihydroxycholesterol ->  (boundary)

92. EX_xylt_b
   xylitol ->  (boundary)

93. R group phosphotase 3 (R_group_phosphotase_3)
   ATP(4-) + coenzyme A(4-) + fatty acid anion + 4 H+ -> AMP(2-) + diphosphate(3-) + fatty acyl-CoA  (cytoplasm)

94. CTP:N-acylneuraminate cytidylyltransferase Aminosugars metabolism EC:2.7.7.43 (r0668)
   CTP(4-) + N-glycoloylneuraminate <-> diphosphate(3-) + CMP-N-glycoloyl-beta-neuraminate(2-)  (cytoplasm)
   Genes: CMAS [HGNC:18290]
   Evidence: PMID 1577759, 422125, 4288894, 4803836, 9689047

95. CMP-N-acetylneuraminate,ferrocytochrome-b5:oxygen oxidoreductase (N-acetyl-hydroxylating) Aminosugars metabolism EC:1.14.18.2 (r0267)
   dioxygen + H+ + NADH(2-) + CMP-N-acetyl-beta-neuraminate(2-) <-> H2O + NAD(1-) + CMP-N-glycoloyl-beta-neuraminate(2-)  (cytoplasm)
   Evidence: PMID 11211935, 2249689, 8112313

96. cytidine monophospho-N-acetylneuraminic acid hydroxylase  EC:1.14.18.2 (r0268)
   dioxygen + H+ + NADPH(4-) + CMP-N-acetyl-beta-neuraminate(2-) <-> H2O + NADP(3-) + CMP-N-glycoloyl-beta-neuraminate(2-)  (cytoplasm)
   Evidence: PMID 10052592, 1964451, 2249689

97. D-Glyceraldehyde:NAD+ oxidoreductase Glycerolipid metabolism EC:1.2.1.3 (r0392)
   H2O + NAD(1-) + D-glyceraldehyde <-> 2 H+ + NADH(2-) + D-glycerate  (cytoplasm)
   Genes: ALDH3A2 [HGNC:403] or ALDH2 [HGNC:404] or ALDH1B1 [HGNC:407] or ALDH9A1 [HGNC:412] or ALDH7A1 [HGNC:877]
   Evidence: PMID 12705826, 170276, 6189823, 6285247, 8155713

98. N-acetylneuraminate,ferrocytochrome-b5:oxygen oxidoreductase (N-acetyl-hydroxylating) Aminosugars metabolism EC:1.14.18.2 (r0400)
   H2O + dioxygen + NAD(1-) + 3 N-acetylneuraminate <-> H+ + NADH(2-) + 3 N-glycoloylneuraminate  (cytoplasm)
   Evidence: PMID 11522391, 12192086

99. Isomaltose 6-alpha-D-glucanohydrolase Starch and sucrose metabolism EC:3.2.1.10 (r0390)
   H2O + isomaltose <-> 2 D-glucopyranose  (extracellular space)
   Genes: SI [HGNC:10856]
   Evidence: PMID 17194452

100. ATP:Sedoheptulose 7-phosphate 1-phosphotransferase EC:2.7.1.11 (r0408)
   ATP(4-) + sedoheptulose 7-phosphate(2-) <-> ADP(3-) + H+ + sedoheptulose 1,7-bisphosphate(4-)  (cytoplasm)
   Genes: PFKL [HGNC:8876] or PFKM [HGNC:8877] or PFKP [HGNC:8878]
   Evidence: PMID 4084320, 4272358

101. Sedoheptulose 1,7-bisphosphate D-glyceraldehyde-3-phosphate-lyase Carbon fixation EC:4.1.2.13 (r0407)
   sedoheptulose 1,7-bisphosphate(4-) <-> glycerone phosphate(2-) + D-erythrose 4-phosphate(2-)  (cytoplasm)
   Genes: ALDOA [HGNC:414] or ALDOB [HGNC:417] or ALDOC [HGNC:418]
   Evidence: PMID 10214945, 2198022, 4052378, 4084320, 6952783

102. UTP:Sedoheptulose 7-phosphate 1-phosphotransferase EC:2.7.1.11 (r0409)
   UTP(4-) + sedoheptulose 7-phosphate(2-) <-> H+ + UDP(3-) + sedoheptulose 1,7-bisphosphate(4-)  (cytoplasm)
   Evidence: PMID 11945275

103. phosphoribosylaminoimidazole carboxylase / phosphoribosylaminoimidazolesuccinocarboxamide synthase (AIRCr_PRASCS)
   CO2 + 5-amino-1-(5-phosphonato-D-ribosyl)imidazol-3-ium + ATP(4-) + L-aspartate(1-) <-> 2 H+ + ADP(3-) + phosphate + SAICAR(4-)  (cytoplasm)
   Genes: PAICS [HGNC:8587]

104. steroyl-CoA,hydrogen-donor:oxygen oxidoreductase Polyunsaturated fatty acid biosynthesis EC:1.14.19.1 (r0510)
   dioxygen + palmitoyl-CoA(4-) + 2 Ferrocytochrome b5 <-> 2 H2O + 2 ferricytochrome b5 + palmitoleoyl-CoA(4-)  (cytoplasm)
   Genes: SCD [HGNC:10571] or SCD5 [HGNC:21088]
   Evidence: PMID 15907797, 17530838, 18286258

105. steroyl-CoA,hydrogen-donor:oxygen oxidoreductase Polyunsaturated fatty acid biosynthesis EC:1.14.19.1 (r0511)
   dioxygen + stearoyl-CoA(4-) + 2 Ferrocytochrome b5 <-> 2 H2O + oleoyl-CoA(4-) + 2 ferricytochrome b5  (cytoplasm)
   Genes: SCD [HGNC:10571] or SCD5 [HGNC:21088]
   Evidence: PMID 15907797, 17530838, 18286258

106. Propanoyl-CoA:(acceptor) 2,3-oxidoreductase beta-Alanine metabolism EC:1.3.3.6 EC:1.3.99.3 (r0683)
   propionyl-CoA(4-) + coenzyme Q10 -> ubiquinol-10 + acryloyl-CoA(4-)  (mitochondrion)
   Evidence: PMID 10502673, 3597357, 4062874

107. hydroxysteroid (17-beta) dehydrogenase 7  Biosynthesis of steroids EC:1.1.1.270 (r1135)
   H+ + 3-dehydro-4-methylzymosterol + NADPH(4-) <-> 4alpha-methylzymosterol + NADP(3-)  (endoplasmic reticulum)
   Genes: HSD17B7 [HGNC:5215]
   Evidence: PMID 10544267, 12732193, 12829805

108. Xanthosine 5-phosphate transport (xmpt)
   5'-xanthylate(2-) [extracellular space] <-> 5'-xanthylate(2-) [cytoplasm]

109. DNA component of biomass (biomass_DNA)
   0.941643 dATP(4-) [nucleus] + 0.674429 dCTP [nucleus] + 0.707 dGTP [nucleus] + 0.935071 dTTP(4-) [nucleus] -> DNA component of biomass [cytoplasm]
   Evidence: PMID 23455439

110. Generic human biomass reaction (biomass_reaction)
   0.706 protein component of biomass + 0.014 DNA component of biomass + 0.058 RNA component of biomass + 0.071 carbohydrate component of biomass + 0.097 lipid component of biomass + 0.054 other component of biomass -> Biomass: total  (cytoplasm)
   Evidence: PMID 23455439

111. RNA component of biomass (biomass_RNA)
   0.925862 ATP(4-) + 0.673034 CTP(4-) + 0.622707 GTP(4-) + 0.921483 UTP(4-) -> RNA component of biomass  (cytoplasm)
   Evidence: PMID 23455439

112. carbohydrate component of biomass (biomass_carbohydrate)
   3.87592 D-glucopyranose 6-phosphate(2-) -> carbohydrate component of biomass  (cytoplasm)
   Evidence: PMID 23455439

113. lipid component of biomass (biomass_lipid)
   0.21032 cholesterol + 0.120186 cardiolipin + 0.240361 1-phosphatidyl-1D-myo-inositol(1-) + 1.59237 phosphatidylcholine + 0.570866 phosphatidylethanolamine + 0.0300412 phosphatidylglycerol(1-) + 0.180268 sphingomyelin d18:1(1+) + 0.0600928 phosphatidyl-L-serine(1-) -> lipid component of biomass  (cytoplasm)
   Evidence: PMID 23455439

114. acetate transport by SMCT1 (ACSMCT1)
   sodium(1+) [extracellular space] + acetate [extracellular space] <-> sodium(1+) [cytoplasm] + acetate [cytoplasm]
   Genes: SLC5A8 [HGNC:19119]
   Evidence: PMID 14966140, 24653705
   Note: Na coupled transport of pyruvate, lactate, and short chain fatty acids, i.e., acetate, propionate, and butyrate mediated by SMCT1

115. betaine transport by BGT (BETBGTtc)
   sodium(1+) [extracellular space] + chloride [extracellular space] + glycine betaine [extracellular space] <-> sodium(1+) [cytoplasm] + chloride [cytoplasm] + glycine betaine [cytoplasm]
   Genes: SLC6A12 [HGNC:11045]
   Evidence: PMID 12839828, 1370453, 15321791, 24653705, 8872956
   Note: "BGT1 is a betaine/GABA transporter that protects cells in the hypertonic inner medulla by mediating basolateral betaine uptake and accumulation. BGT1 also transports ?-aminobutyric acid (GABA) (30) and, in fact, has a higher affinity for GABA than betaine. Expression in oocytes indicates that the BGT-1 protein has both betaine and GABA transport activities that are Cl(-)- as well as Na(+)-dependent and functionally similar to betaine and GABA transport in MDCK cells. Betaine and GABA transport were both Na+- and Cl dependent."

116. uptake of Losartan-E3174 into hepatocytes (LST4EXPthc)
   chloride [cytoplasm] + Losartan-E3174/ losartan-M6 [extracellular space] <-> chloride [extracellular space] + Losartan-E3174/ losartan-M6 [cytoplasm]
   Evidence: PMID 12024214, 25345908
   Note: Losartan, an antagonist of the angiotensin II receptor (AT1-RA), and its metabolite (EXP-3174) cis inhibited urate uptake and the IC50 of losartan tended to be the same as that of probenecid consistent with the uricosuric property of losartan. URAT1 (GeneID:116085) is expresed in the renal cells and losartan and its active metabolite losartan-1374 was found to be its substrate, mediating antiport with organic anions (preferable chloride, can be substituted with bromide and iodide).

117. alanine transport by B0AT3 (ALAB0AT3tc)
   sodium(1+) [extracellular space] + L-alanine [extracellular space] + chloride [extracellular space] -> sodium(1+) [cytoplasm] + L-alanine [cytoplasm] + chloride [cytoplasm]
   Genes: SLC6A18 [HGNC:26441] and CLTRN [HGNC:29437]
   Evidence: PMID 15804236, 18400692, 19472175, 19478081, 24653705
   Note: We show in this study that the product of Slc6a18 called XT2 is a Na+- and Cl dependent neutral amino acid transporter and displays, compared with B0AT1, a lower K0.5 and a different substrate selectivity. Because of its broad transport selectivity for neutral amino acids, we suggest that it be renamed B0AT3. Exclusive to kidney, responsible for re-absorption of neutral amino acids (gly, ala, val, leu, ile, met, ser, cys, asn, gln, phe, tyr, trp, arg, glu).

118. protein component of biomass (biomass_protein)
   0.71619 L-alanine + 0.508867 L-argininium(1+) + 0.395779 L-asparagine + 0.499448 L-aspartate(1-) + 0.0659646 L-cysteine + 0.461756 L-glutamine + 0.546558 L-glutamate(1-) + 0.7633 glycine + 0.179051 L-histidine + 0.405212 L-isoleucine + 0.77272 L-leucine + 0.838683 L-lysinium(1+) + 0.216742 L-methionine + 0.367521 L-phenylalanine + 0.584249 L-proline + 0.555992 L-serine + 0.442904 L-threonine + 0.018847 L-tryptophan + 0.226161 L-tyrosine + 0.499448 L-valine + 29.2504 ATP(4-) + 29.2504 H2O -> protein component of biomass + 29.2504 ADP(3-) + 29.2504 phosphate + 29.2504 H+  (cytoplasm)
   Evidence: PMID 23455439

119. uptake of Losartan-N2-glucuronide / Losartan-M7 into hepatocytes (LSTNM7thc)
   chloride [cytoplasm] + Losartan-N2-glucuronide / Losartan-M7 [extracellular space] <-> chloride [extracellular space] + Losartan-N2-glucuronide / Losartan-M7 [cytoplasm]
   Evidence: PMID 12024214, 25345908
   Note: Losartan, an antagonist of the angiotensin II receptor (AT1-RA), and its metabolite (EXP-3174) cis inhibited urate uptake and the IC50 of losartan tended to be the same as that of probenecid consistent with the uricosuric property of losartan. URAT1 (GeneID:116085) is expresed in the renal cells and losartan and its active metabolite losartan-1374 was found to be its substrate, mediating antiport with organic anions (preferable chloride, can be substituted with bromide and iodide).

120. arginine transport by B0AT3 (ARGB0AT3tc)
   sodium(1+) [extracellular space] + chloride [extracellular space] + L-argininium(1+) [extracellular space] -> sodium(1+) [cytoplasm] + chloride [cytoplasm] + L-argininium(1+) [cytoplasm]
   Genes: SLC6A18 [HGNC:26441] and CLTRN [HGNC:29437]
   Evidence: PMID 15804236, 18400692, 19472175, 19478081, 24653705
   Note: We show in this study that the product of Slc6a18 called XT2 is a Na+- and Cl dependent neutral amino acid transporter and displays, compared with B0AT1, a lower K0.5 and a different substrate selectivity. Because of its broad transport selectivity for neutral amino acids, we suggest that it be renamed B0AT3. Exclusive to kidney, responsible for re-absorption of neutral amino acids (gly, ala, val, leu, ile, met, ser, cys, asn, gln, phe, tyr, trp, arg, glu).

121. uptake of losartan via antiport into enterocytes (LSTNRATt)
   chloride [cytoplasm] + Losartan [extracellular space] <-> chloride [extracellular space] + Losartan [cytoplasm]
   Evidence: PMID 12024214, 25345908
   Note: Losartan, an antagonist of the angiotensin II receptor (AT1-RA), and its metabolite (EXP-3174) cis inhibited urate uptake and the IC50 of losartan tended to be the same as that of probenecid consistent with the uricosuric property of losartan. URAT1 (GeneID:116085) is expresed in the renal cells and losartan and its active metabolite losartan-1374 was found to be its substrate, mediating antiport with organic anions (preferable chloride, can be substituted with bromide and iodide).

122. asparagine transport by B0AT3 (ASNB0AT3tc)
   sodium(1+) [extracellular space] + chloride [extracellular space] + L-asparagine [extracellular space] -> sodium(1+) [cytoplasm] + chloride [cytoplasm] + L-asparagine [cytoplasm]
   Genes: SLC6A18 [HGNC:26441] and CLTRN [HGNC:29437]
   Evidence: PMID 15804236, 18400692, 19472175, 19478081, 24653705
   Note: We show in this study that the product of Slc6a18 called XT2 is a Na+- and Cl dependent neutral amino acid transporter and displays, compared with B0AT1, a lower K0.5 and a different substrate selectivity. Because of its broad transport selectivity for neutral amino acids, we suggest that it be renamed B0AT3. Exclusive to kidney, responsible for re-absorption of neutral amino acids (gly, ala, val, leu, ile, met, ser, cys, asn, gln, phe, tyr, trp, arg, glu).

123. efflux of Torasemide into hepatic vein (TMDOATtev)
   chloride [extracellular space] + Torasemide [cytoplasm] <-> chloride [cytoplasm] + Torasemide [extracellular space]
   Evidence: PMID 16934049, 25345908, 9474471
   Note: In healthy volunteers and patients with normal renal function, approximately 20% of a dose of torasemide is eliminated unchanged in the urine. The high renal clearance of torasemide indicates that the major part of torasemide is secreted by the proximal tubular anion carrier system. Hence, organic anion antiport mechanism has been assumed for hepatocytes. OAT4 located in the kidney, exchanges organic anions (efflux) for chloride (uptake). In another study, authors found that large variation in the renal clearance of torsemide, which was partially explained by genetic variation in the luminally

124. uptake of torasemide into enterocytes via antiport (TMDOATPtsc)
   hydrogencarbonate [cytoplasm] + Torasemide [extracellular space] <-> hydrogencarbonate [extracellular space] + Torasemide [cytoplasm]
   Evidence: PMID 25345908
   Note: antiport transport for uptake of torasemide has been assumed, since, OATP1B1 mediates hepatic uptake of torasemide in an antipor manner, in exchange of bicarbonate.

125. Carbonic acid hydro-lyase Nitrogen metabolism EC:4.2.1.1 (r1418)
   H+ + hydrogencarbonate <-> H2O + CO2  (extracellular space)
   Genes: CA1 [HGNC:1368] or CA12 [HGNC:1371] or CA14 [HGNC:1372] or CA2 [HGNC:1373] or CA4 [HGNC:1375] or CA6 [HGNC:1380] or CA7 [HGNC:1381] or CA8 [HGNC:1382] or CA9 [HGNC:1383] or CA13 [HGNC:14914]
   Evidence: PMID 10938543, 11493685, 12713833, 12747791, 14640555, 17259996, 17504134, 17826101, 7011879, 7672338

126. folate transport by OATP (FOLOATPtc)
   folic acid [extracellular space] + hydrogencarbonate [cytoplasm] <-> folic acid [cytoplasm] + hydrogencarbonate [extracellular space]
   Genes: SLCO1A2 [HGNC:10956] or SLCO1B1 [HGNC:10959]
   Evidence: PMID 9334206, 14576850, 21568705, 24653705
   Note: precise transport mechanism of human OATPs have not been elucidated, although, in rats bicarbonate exchange has been shown in vitro experiments (PMID: 9334206), however, suggested to be organic anion antiporter, with bicarbonate and statins (Russel, F. G. M. (2010). Transporters: Importance in Drug Absorption, Distribution, and Removal, Enzyme- and Transporter-Based Drug-Drug Interactions. K. S. Pang, A. D. Rodrigues and R. M. Peter, Springer New York: 27-49.).